860.19 (emmamglass/PATHGENN): Propanoate metabolism
Organism: Fusobacterium periodonticum
6 reactions and 9 genes.
The model file names no subsystems; reactions are grouped by the subsystem or pathway that their identifiers have in BiGG, VMH, KEGG or MetaCyc, so a group may be only a fragment of its pathway.
The model names genes by KEGG entries, such as fpei:C4N17_07375. These are probably homologs, not this organism's own genes.

1. Propane-1,3-diol:NAD+ 1-oxidoreductase (rxn01710_c), EC 1.1.1.1, 1.1.1.202
   Propanal + NADH + H+ <-> Optal + NAD  (cytosol)
   Genes: fpei:C4N17_07375

2. Lactoyl-CoA hydro-lyase (rxn02123_c), EC 4.2.1.54
   Lactoyl-CoA <-> H2O + Acrylyl-CoA  (cytosol)
   Genes: cbn:CbC4_1682 or meg:DKB62_04095

3. ATP:propanoate phosphotransferase (rxn28091_c), EC 2.7.2.1, 2.7.2.15
   Propionate + ATP <-> Propionyl phosphate + ADP  (cytosol)
   Genes: fpei:C4N17_05695

4. PTAALT-RXN (rxn28107_c), EC 2.3.1.-, 2.3.1.222, 2.3.1.8
   Propionyl-CoA + Phosphate <-> CoA + Propionyl phosphate  (cytosol)
   Genes: rtg:NCTC13098_06494 or fpd:CTM68_01265

5. Acetoacetyl-CoA:acetate CoA-transferase (rxn00990_c), EC 2.8.3.-, 2.8.3.8
   Acetate + Acetoacetyl-CoA <-> Acetyl-CoA + Acetoacetate  (cytosol)
   Genes: fpei:C4N17_12415 or fpei:C4N17_12410

6. 2-Oxobutanoate formate lyase (rxn35425_c), EC 2.3.1.-, 2.3.1.54
   CoA + 2-Oxobutyrate <-> Formate + Propionyl-CoA  (cytosol)
   Genes: fpei:C4N17_04150

Genes: fpei:C4N17_07375, cbn:CbC4_1682, meg:DKB62_04095, fpei:C4N17_05695, rtg:NCTC13098_06494, fpd:CTM68_01265, fpei:C4N17_12415, fpei:C4N17_12410, fpei:C4N17_04150